Nucleotide Salvage Pathway in Clostridium polynesiense MS1
Subsystem of EMBL GEMs Clostridium polynesiense MS1, a genome-scale metabolic model of Clostridium polynesiense MS1. It holds 100 reactions and 56 genes.
The model file names no subsystems; reactions are grouped by the subsystem or pathway that their identifiers have in BiGG, VMH, KEGG or MetaCyc, so a group may be only a fragment of its pathway.

reaction | equation | compartment | EC | gene rule | PMID
ADK1: Adenylate kinase | AMP + ATP ⇌ 2 ADP | cytosol | 2.7.4.3 | WP_040210052.1 or WP_040211112.1 | -
ADK3: Adentylate kinase (GTP) | AMP + GTP ⇌ ADP + GDP | cytosol | 2.7.4.4 | WP_040211112.1 | -
AP4AS: Ap4A synthetase | 2 ATP + H+ → P1,P4-Bis(5'-adenosyl) tetraphosphate + Diphosphate | cytosol | 2.7.7 | WP_040213804.1 | -
AP4AH: Ap4A hydrolase | P1,P4-Bis(5'-adenosyl) tetraphosphate + H2O → 2 ADP + 2 H+ | cytosol | 3.6.1.41 | WP_040214910.1 | -
ATPHs: ATP amine hydrolysis (spontaneous) | ATP + H+ + H2O → ITP + Ammonium | cytosol | 3.5.4.18 | none (spontaneous) | -
ADK4: Adentylate kinase (ITP) | AMP + ITP ⇌ ADP + IDP | cytosol | - | WP_040211112.1 | -
NTP10: Nucleoside-triphosphatase (ITP) | H2O + ITP → H+ + IDP + Phosphate | cytosol | 3.6.1.5 | WP_040211649.1 | -
NTPP9: Nucleoside triphosphate pyrophosphorylase (itp) | H2O + ITP → H+ + IMP + Diphosphate | cytosol | 3.6.1.8 | WP_040212397.1 or WP_040213835.1 | -
NTD11: 5'-nucleotidase (IMP) | H2O + IMP → Inosine + Phosphate | cytosol | 3.1.3.5 | WP_040211463.1 | -
INSH: Inosine hydrolase | H2O + Inosine → Hypoxanthine + D-Ribose | cytosol | 3.2.2.8 | WP_040210420.1 | -
HXAND: Hypoxanthine dehydrogenase | H2O + Hypoxanthine + Nicotinamide adenine dinucleotide → H+ + Nicotinamide adenine dinucleotide - reduced + Xanthine | cytosol | 1.17.1.4 | WP_040211055.1 or WP_040211059.1 or (WP_040211027.1 and WP_040211029.1 and WP_040211030.1) | -
PUNP7: Purine-nucleoside phosphorylase (Xanthosine) | Phosphate + Xanthosine ⇌ Alpha-D-Ribose 1-phosphate + Xanthine | cytosol | 2.4.2.1 | WP_040211846.1 or WP_040212422.1 | -
PUNP1: Purine-nucleoside phosphorylase (Adenosine) | Adenosine + Phosphate ⇌ Adenine + Alpha-D-Ribose 1-phosphate | cytosol | 2.4.2.1 | WP_040211845.1 or WP_040211846.1 or WP_040212422.1 | -
ADD: Adenine deaminase | Adenine + H+ + H2O → Hypoxanthine + Ammonium | cytosol | 3.5.4.2 | WP_040211024.1 or WP_082023919.1 | -
HXPRT: Hypoxanthine phosphoribosyltransferase (Hypoxanthine) | Hypoxanthine + 5-Phospho-alpha-D-ribose 1-diphosphate → IMP + Diphosphate | cytosol | 2.4.2.8 | WP_040211474.1 or WP_040213820.1 | -
PUNP5: Purine-nucleoside phosphorylase (Inosine) | Inosine + Phosphate ⇌ Hypoxanthine + Alpha-D-Ribose 1-phosphate | cytosol | 2.4.2.15 | WP_040211845.1 or WP_040211846.1 or WP_040212422.1 | -
PUNP6: Purine-nucleoside phosphorylase (Deoxyinosine) | Deoxyinosine + Phosphate ⇌ 2-Deoxy-D-ribose 1-phosphate + Hypoxanthine | cytosol | 2.4.2.4 | WP_040211846.1 or WP_040212422.1 | -
DURIPP: Deoxyuridine phosphorylase | Deoxyuridine + Phosphate ⇌ 2-Deoxy-D-ribose 1-phosphate + Uracil | cytosol | 2.4.2.4 | WP_040211841.1 or WP_040211846.1 | -
PUNP2: Purine-nucleoside phosphorylase (Deoxyadenosine) | Deoxyadenosine + Phosphate ⇌ 2-Deoxy-D-ribose 1-phosphate + Adenine | cytosol | 2.4.2.1 | WP_040211845.1 or WP_040211846.1 or WP_040212422.1 | -
PUNP4: Purine-nucleoside phosphorylase (Deoxyguanosine) | Deoxyguanosine + Phosphate ⇌ 2-Deoxy-D-ribose 1-phosphate + Guanine | cytosol | 2.4.2.4 | WP_040211845.1 or WP_040211846.1 or WP_040212422.1 | -
TMDPP: Thymidine phosphorylase | Phosphate + Thymidine ⇌ 2-Deoxy-D-ribose 1-phosphate + Thymine | cytosol | 2.4.2.4 | WP_040211841.1 | -
GUAD: Guanine deaminase | Guanine + H+ + H2O → Ammonium + Xanthine | cytosol | 3.5.4.3 | WP_040211016.1 | -
XAND: Xanthine dehydrogenase | H2O + Nicotinamide adenine dinucleotide + Xanthine → H+ + Nicotinamide adenine dinucleotide - reduced + Urate | cytosol | 1.17.1.4 | WP_040211055.1 or WP_040211059.1 or (WP_040211027.1 and WP_040211029.1 and WP_040211030.1) | -
XPPT: Xanthine phosphoribosyltransferase | 5-Phospho-alpha-D-ribose 1-diphosphate + Xanthine → Diphosphate + Xanthosine 5'-phosphate | cytosol | 2.4.2.8 | WP_040213862.1 | -
NTD10: 5'-nucleotidase (XMP) | H2O + Xanthosine 5'-phosphate → Phosphate + Xanthosine | cytosol | 3.1.3.5 | WP_040211463.1 or WP_052447518.1 | -
XTSNH: Xanthosine hydrolase | H2O + Xanthosine → D-Ribose + Xanthine | cytosol | 3.2.2.1 | WP_040210420.1 | -
GUAPRT: Guanine phosphoribosyltransferase | Guanine + 5-Phospho-alpha-D-ribose 1-diphosphate → GMP + Diphosphate | cytosol | 2.4.2.8 | WP_040211474.1 or WP_040213510.1 or WP_040213820.1 | -
GK1: Guanylate kinase (GMP:ATP) | ATP + GMP ⇌ ADP + GDP | cytosol | 2.7.4.8 | WP_040211631.1 | -
NTD9: 5'-nucleotidase (GMP) | GMP + H2O → Guanosine + Phosphate | cytosol | 3.1.3.5 | WP_040211463.1 or WP_052447518.1 | -
PUNP3: Purine-nucleoside phosphorylase (Guanosine) | Guanosine + Phosphate ⇌ Guanine + Alpha-D-Ribose 1-phosphate | cytosol | 2.4.2.15 | WP_040211845.1 or WP_040211846.1 or WP_040212422.1 | -
PYNP2r: Pyrimidine-nucleoside phosphorylase (uracil) | Phosphate + Uridine ⇌ Alpha-D-Ribose 1-phosphate + Uracil | cytosol | 2.4.2.3 | WP_040211841.1 | -
UPPRT: Uracil phosphoribosyltransferase | 5-Phospho-alpha-D-ribose 1-diphosphate + Uracil → Diphosphate + UMP | cytosol | 2.4.2.9 | WP_040210620.1 or WP_040211904.1 | -
NTD2: 5'-nucleotidase (UMP) | H2O + UMP → Phosphate + Uridine | cytosol | 3.1.3.5 | WP_040211463.1 or WP_052447518.1 | -
URIK1: Uridine kinase  ATPUridine | ATP + Uridine → ADP + H+ + UMP | cytosol | 2.7.1.48 | WP_040210300.1 or WP_040211590.1 | -
UMPK: UMP kinase | ATP + UMP ⇌ ADP + UDP | cytosol | 2.7.4.4 | WP_040211728.1 | -
URIK2: Uridine kinase (GTP:Uridine) | GTP + Uridine → GDP + H+ + UMP | cytosol | 2.7.1.48 | WP_040210300.1 or WP_040211590.1 | -
ADPT: Adenine phosphoribosyltransferase | Adenine + 5-Phospho-alpha-D-ribose 1-diphosphate → AMP + Diphosphate | cytosol | 2.4.2.8 | WP_040213510.1 or WP_040213862.1 | -
CSND: Cytosine deaminase | Cytosine + H+ + H2O → Ammonium + Uracil | cytosol | 3.5.4.1 | WP_040215177.1 | -
CYTK1: Cytidylate kinase (CMP) | ATP + CMP ⇌ ADP + CDP | cytosol | 2.7.4.25 | WP_040211797.1 | -
NDPK3: Nucleoside-diphosphate kinase (ATP:CDP) | ATP + CDP ⇌ ADP + CTP | cytosol | 2.7.4.6 | WP_040213701.1 | -
NTP5: Nucleoside-triphosphatase (CTP) | CTP + H2O → CDP + H+ + Phosphate | cytosol | 3.6.1.5 | WP_040211649.1 | -
PYK4: Pyruvate kinase(4) | CDP + H+ + Phosphoenolpyruvate → CTP + Pyruvate | cytosol | 2.7.1.40 | WP_040212702.1 | -
NTPP4: Nucleoside triphosphate pyrophosphorylase (ctp) | CTP + H2O → CMP + H+ + Diphosphate | cytosol | 3.6.1.8 | WP_040210381.1 or WP_040213835.1 | -
RNTR3: Ribonucleoside triphosphate reductase  CTP | CTP + Reduced thioredoxin → DCTP + H2O + Oxidized thioredoxin | cytosol | 1.17.4.2 | WP_040214042.1 | -
NDPK7: Nucleoside-diphosphate kinase (ATP:dCDP) | ATP + DCDP ⇌ ADP + DCTP | cytosol | 2.7.4.6 | WP_040213701.1 | -
NTPP3: Nucleoside triphosphate pyrophosphorylase (dctp) | DCTP + H2O → DCMP + H+ + Diphosphate | cytosol | 3.6.1.65 | WP_040210381.1 or WP_040213835.1 | -
CYTK2: Cytidylate kinase (dCMP) | ATP + DCMP ⇌ ADP + DCDP | cytosol | 2.7.4.25 | WP_040211797.1 | -
NTD3: 5'-nucleotidase (dCMP) | DCMP + H2O → Deoxycytidine + Phosphate | cytosol | 3.1.3.89 | WP_040211463.1 or WP_052447518.1 | -
DCYTD: Deoxycytidine deaminase | Deoxycytidine + H+ + H2O → Deoxyuridine + Ammonium | cytosol | 3.5.4.5 | WP_040211380.1 | -
DURIK1: Deoxyuridine kinase (ATP:Deoxyuridine) | ATP + Deoxyuridine → ADP + DUMP + H+ | cytosol | 2.7.1.21 | WP_040210610.1 | -
NTD1: 5'-nucleotidase (dUMP) | DUMP + H2O → Deoxyuridine + Phosphate | cytosol | 3.1.3.89 | WP_040211463.1 or WP_052447518.1 | -
TMDS: Thymidylate synthase | DUMP + 5,10-Methylenetetrahydrofolate → 7,8-Dihydrofolate + DTMP | cytosol | 2.1.1.45 | WP_040212315.1 or WP_040215156.1 | -
DTMPK: DTMP kinase | ATP + DTMP ⇌ ADP + DTDP | cytosol | 2.7.4.9 | WP_040209921.1 | -
NDPK4: Nucleoside-diphosphate kinase (ATP:dTDP) | ATP + DTDP ⇌ ADP + DTTP | cytosol | 2.7.4.6 | WP_040213701.1 | -
NTPP7: Nucleoside triphosphate pyrophosphorylase (dttp) | DTTP + H2O → DTMP + H+ + Diphosphate | cytosol | 3.6.1.19 | WP_040213835.1 | -
NTD5: 5'-nucleotidase (dTMP) | DTMP + H2O → Phosphate + Thymidine | cytosol | 3.1.3.89 | WP_040211463.1 or WP_052447518.1 | -
TMDK1: Thymidine kinase (ATP:thymidine) | ATP + Thymidine → ADP + DTMP + H+ | cytosol | 2.7.1.21 | WP_040210610.1 | -
URIDK2r: Uridylate kinase (dUMP) | ATP + DUMP ⇌ ADP + DUDP | cytosol | 2.7.4.9 | WP_040209921.1 or WP_040211728.1 | -
NDPK6: Nucleoside-diphosphate kinase (ATP:dUDP) | ATP + DUDP ⇌ ADP + DUTP | cytosol | 2.7.4.6 | WP_040213701.1 | -
DUTPDP: DUTP diphosphatase | DUTP + H2O → DUMP + H+ + Diphosphate | cytosol | 3.6.1.23 | WP_040210513.1 | -
RNDR3: Ribonucleoside-diphosphate reductase (CDP) | CDP + Reduced thioredoxin → DCDP + H2O + Oxidized thioredoxin | cytosol | 1.17.4.1 | WP_040212982.1 | -
DGUNC: Diguanylate cyclase | 2 GTP → 2 Diphosphate + Cyclic diguanosine monophosphate | cytosol | - | WP_040210258.1 or WP_040210323.1 or WP_040211179.1 or WP_040212905.1 or WP_040213356.1 or WP_052447593.1 or WP_082023950.1 | -
GTPHs: GTP amine hydrolysis (spontaneous) | GTP + H+ + H2O → Ammonium + XTP | cytosol | - | none (spontaneous) | -
NTPP11: Nucleoside triphosphate pyrophosphorylase (xtp) | H2O + XTP → H+ + Diphosphate + Xanthosine 5'-phosphate | cytosol | 3.6.1.66 | WP_040212397.1 | -
LDGUNPD: Linear diguanylate phosphodiesterase | H2O + 5-Phosphoguanylyl(3->5)guanosine → 2 GMP + H+ | cytosol | - | - | -
NDPK1: Nucleoside-diphosphate kinase (ATP:GDP) | ATP + GDP ⇌ ADP + GTP | cytosol | 2.7.4.6 | WP_040213701.1 | -
NDPK2: Nucleoside-diphosphate kinase (ATP:UDP) | ATP + UDP ⇌ ADP + UTP | cytosol | 2.7.4.6 | WP_040213701.1 | -
NTPP8: Nucleoside triphosphate pyrophosphorylase (utp) | H2O + UTP → H+ + Diphosphate + UMP | cytosol | 3.6.1.8 | WP_040213835.1 | -
RNTR4: Ribonucleoside triphosphate reductase  UTP | Reduced thioredoxin + UTP → DUTP + H2O + Oxidized thioredoxin | cytosol | 1.17.4.2 | WP_040214042.1 | -
NNATr: Nicotinate-nucleotide adenylyltransferase | ATP + H+ + Nicotinate D-ribonucleotide ⇌ Deamino-NAD+ + Diphosphate | cytosol | 2.7.7.18 | WP_040210744.1 | -
NTD4: 5'-nucleotidase (CMP) | CMP + H2O → Cytidine + Phosphate | cytosol | 3.1.3.91 | WP_040211463.1 or WP_052447518.1 | -
CYTD: Cytidine deaminase | Cytidine + H+ + H2O → Ammonium + Uridine | cytosol | 3.5.4.5 | WP_040211380.1 | -
CYTDK1: ATP:cytidine 5'-phosphotransferase | ATP + Cytidine → ADP + CMP + H+ | cytosol | 2.7.1.48 | WP_040211590.1 | -
CYTDK2: Cytidine kinase (GTP) | Cytidine + GTP → CMP + GDP + H+ | cytosol | 2.7.1.48 | WP_040210300.1 or WP_040211590.1 | -
NTD7: 5'-nucleotidase (AMP) | AMP + H2O → Adenosine + Phosphate | cytosol | 3.1.3.5 | WP_040211463.1 or WP_052447518.1 | -
ADA: Adenosine deaminase | Adenosine + H+ + H2O → Inosine + Ammonium | cytosol | 3.5.4.4 | WP_040213923.1 | -
ADNK1: Adenosine kinase | Adenosine + ATP → ADP + AMP + H+ | cytosol | 2.7.1.74 | WP_040211112.1 | -
NTP3: Nucleoside-triphosphatase (GTP) | GTP + H2O → GDP + H+ + Phosphate | cytosol | 3.6.5.6 | WP_040211649.1 | -
NTPP2: Nucleoside triphosphate pyrophosphorylase (gtp) | GTP + H2O → GMP + H+ + Diphosphate | cytosol | 3.6.1.8 | WP_040213835.1 | -
NTPP6: Nucleoside triphosphate pyrophosphorylase (atp) | ATP + H2O → AMP + H+ + Diphosphate | cytosol | 3.6.1.8 | WP_040213835.1 | -
PYK2: Pyruvate kinase(2) | H+ + Phosphoenolpyruvate + UDP → Pyruvate + UTP | cytosol | 2.7.1.40 | WP_040212702.1 | -
PYK3: Pyruvate kinase(3) | GDP + H+ + Phosphoenolpyruvate → GTP + Pyruvate | cytosol | 2.7.1.40 | WP_040212702.1 | -
RNDR1: Ribonucleoside-diphosphate reductase (ADP) | ADP + Reduced thioredoxin → DADP + H2O + Oxidized thioredoxin | cytosol | 1.17.4.1 | WP_040212982.1 | -
DADK: Deoxyadenylate kinase | ATP + DAMP ⇌ ADP + DADP | cytosol | 2.7.4.3 | WP_040210052.1 or WP_040211112.1 or WP_040215125.1 | -
NDPK8: Nucleoside-diphosphate kinase (ATP:dADP) | ATP + DADP ⇌ ADP + DATP | cytosol | 2.7.4.6 | WP_040213701.1 | -
DATPHs: DATP amine hydrolysis (spontaneous) | DATP + H+ + H2O → DITP + Ammonium | cytosol | - | none (spontaneous) | -
NTPP10: Nucleoside triphosphate pyrophosphorylase (ditp) | DITP + H2O → DIMP + H+ + Diphosphate | cytosol | 3.6.1.66 | WP_040212397.1 or WP_040213835.1 | -
NTD12: 5'-nucleotidase (dIMP) | DIMP + H2O → Deoxyinosine + Phosphate | cytosol | - | - | -
NTPP5: Nucleoside triphosphate pyrophosphorylase (datp) | DATP + H2O → DAMP + H+ + Diphosphate | cytosol | 3.6.1.19 | WP_040213835.1 | -
NTD6: 5'-nucleotidase (dAMP) | DAMP + H2O → Deoxyadenosine + Phosphate | cytosol | 3.1.3.89 | WP_040211463.1 or WP_052447518.1 | -
DADA: Deoxyadenosine deaminase | Deoxyadenosine + H+ + H2O → Deoxyinosine + Ammonium | cytosol | 3.5.4.4 | WP_040213923.1 | -
RNDR2: Ribonucleoside-diphosphate reductase (GDP) | GDP + Reduced thioredoxin → DGDP + H2O + Oxidized thioredoxin | cytosol | 1.17.4.1 | WP_040212982.1 | -
DGK1: Deoxyguanylate kinase (dGMP:ATP) | ATP + DGMP ⇌ ADP + DGDP | cytosol | 2.7.4.8 | WP_040211631.1 | -
NDPK5: Nucleoside-diphosphate kinase (ATP:dGDP) | ATP + DGDP ⇌ ADP + DGTP | cytosol | 2.7.4.6 | WP_040213701.1 | -
NTPP1: Nucleoside triphosphate pyrophosphorylase (dgtp) | DGTP + H2O → DGMP + H+ + Diphosphate | cytosol | 3.6.1.19 | WP_040213835.1 | -
NTD8: 5'-nucleotidase (dGMP) | DGMP + H2O → Deoxyguanosine + Phosphate | cytosol | 3.1.3.89 | WP_040211463.1 or WP_052447518.1 | -
NTPTP1: Nucleoside triphosphate tripolyhydrolase | DGTP + H2O → Deoxyguanosine + Inorganic triphosphate | cytosol | 3.1.5.1 | WP_040211393.1 | -
RNDR4: Ribonucleoside-diphosphate reductase (UDP) | Reduced thioredoxin + UDP → DUDP + H2O + Oxidized thioredoxin | cytosol | 1.17.4.1 | WP_040212982.1 | -
RNTR1: Ribonucleoside triphosphate reductase  ATP | ATP + Reduced thioredoxin → DATP + H2O + Oxidized thioredoxin | cytosol | 1.17.4.2 | WP_040214042.1 | -
RNTR2: Ribonucleoside triphosphate reductase  GTP | GTP + Reduced thioredoxin → DGTP + H2O + Oxidized thioredoxin | cytosol | 1.17.4.2 | WP_040214042.1 | -

Genes: WP_040213923.1, WP_040211024.1, WP_082023919.1, WP_040210052.1, WP_040211112.1, WP_040213510.1, WP_040213862.1, WP_040214910.1, WP_040213804.1, WP_040215177.1, WP_040211380.1, WP_040211590.1, WP_040210300.1, WP_040211797.1, WP_040215125.1, WP_040211631.1, WP_040210258.1, WP_040210323.1, WP_040211179.1, WP_040212905.1, WP_040213356.1, WP_052447593.1, WP_082023950.1, WP_040209921.1, WP_040210610.1, WP_040211841.1, WP_040211846.1, WP_040210513.1, WP_040211016.1, WP_040211474.1, WP_040213820.1, WP_040211055.1, WP_040211059.1, WP_040211027.1, WP_040211029.1, WP_040211030.1, WP_040210420.1, WP_040213701.1, WP_040210744.1, WP_040211463.1, WP_052447518.1, WP_040211649.1, WP_040213835.1, WP_040212397.1, WP_040210381.1, WP_040211393.1, WP_040211845.1, WP_040212422.1, WP_040212702.1, WP_040212982.1, WP_040214042.1, WP_040212315.1, WP_040215156.1, WP_040211728.1, WP_040210620.1, WP_040211904.1